Ascorbate and aldarate metabolism in Cutibacterium acnes KPA171202
Subsystem of 267747.3 (emmamglass/PATHGENN), a genome-scale metabolic model of Cutibacterium acnes KPA171202. It holds 3 reactions and 5 genes.
The model file names no subsystems; reactions are grouped by the subsystem or pathway that their identifiers have in BiGG, VMH, KEGG or MetaCyc, so a group may be only a fragment of its pathway.
The model names genes by KEGG entries, such as ocn:CUC15_17000. These are probably homologs, not this organism's own genes.

reaction | equation | compartment | EC | gene rule | PMID
rxn07486 | L-Ascorbate + Protein N-pros-phosphohistidine <-> L-Ascorbate 6-phosphate + Protein histidine | cytosol | 2.7.1.69 | ocn:CUC15_17000 or pac:PPA0446 or pcn:TIB1ST10_02275 | -
L-ascorbate 6-phosphate lactonase | H2O + L-Ascorbate 6-phosphate <-> 3-keto-L-gulonate-6-phosphate | cytosol | 3.1.1.- | hra:EI982_08170 | -
D-Glucuronolactone:NAD+ oxidoreductase | Glucurone + 2 H2O + NAD <-> D-Glucarate + NADH + 3 H+ | cytosol | 1.2.1.3 | sld:T261_0279 | -